Serinicoccus-marinus (paromita98/RECONSTRUCTION-OF-GENOME-SCALE-METABOLIC-MODEL): 3-hydroxy-4-methyl-anthranilate biosynthesis II
Organism: Serinicoccus marinus
5 reactions and 1 gene.

1. L-tryptophan:oxygen 2,3-oxidoreductase (decyclizing) (rxn00478_c0), EC 1.13.11.11, 1.13.11.52
   O2 + L-Tryptophan → N-Formylkynurenine  (cytosol)
   Genes: NZ_CP043808_1_891468_892265

2. 5-hydroxy-L-tryptophan:oxygen 2,3-dioxygenase (indole-decyclizing) (rxn01949_c0), EC 1.13.11.11, 1.13.11.52
   O2 + 5-Hydroxy-L-tryptophan → 5-Hydroxy-N-formylkynurenine  (cytosol)
   Genes: NZ_CP043808_1_891468_892265

3. 5-hydroxytryptamine:oxygen 2,3-dioxygenase (indole-decyclizing) (rxn02082_c0), EC 1.13.11.11, 1.13.11.52
   O2 + Serotonin → Formyl-5-hydroxykynurenamine  (cytosol)
   Genes: NZ_CP043808_1_891468_892265

4. melatonin:oxygen 2,3-dioxygenase (indole-decyclizing) (rxn02592_c0), EC 1.13.11.11, 1.13.11.52
   O2 + Melatonin → Formyl-N-acetyl-5-methoxykynurenamine  (cytosol)
   Genes: NZ_CP043808_1_891468_892265

5. D-tryptophan:oxygen 2,3-oxidoreductase (decyclizing) (rxn05090_c0), EC 1.13.11.11, 1.13.11.52
   O2 + D-Tryptophan → N-Formyl-D-kynurenine  (cytosol)
   Genes: NZ_CP043808_1_891468_892265